One subsystem of filtered-Reactions.tbl (DriesClose/Validation-PaRMMoSaHN), a genome-scale metabolic model of an organism or community that the file does not name: 10 reactions and 10 genes.

- H2O + 2 ATP + L-Glutamine + H2CO3 => Phosphate + 2 H+ + 2 ADP + L-Glutamate + Carbamoylphosphate in the cytosol. hydrogen-carbonate:L-glutamine amido-ligase (ADP-forming, carbamate-phosphorylating) (EC 6.3.5.5, 2.7.2.9), encoded by KDHFCO_04675 and KDHFCO_05715.
- L-Glutamate + Acetyl-CoA => H+ + CoA + N-Acetyl-L-glutamate in the cytosol. Acetyl-CoA:L-glutamate N-acetyltransferase (EC 2.3.1.1), encoded by KDHFCO_09130.
- ATP + N-Acetyl-L-glutamate <=> ADP + n-acetylglutamyl-phosphate in the cytosol. ATP:N-acetyl-L-glutamate 5-phosphotransferase (EC 2.7.2.8), encoded by KDHFCO_09120.
- Phosphate + NADP + 2-Acetamido-5-oxopentanoate <=> H+ + NADPH + n-acetylglutamyl-phosphate in the cytosol. N-acetyl-L-glutamate-5-semialdehyde:NADP+ 5-oxidoreductase (phosphrylating) (EC 1.2.1.38), encoded by KDHFCO_09135.
- L-Glutamate + N-Acetylornithine => N-Acetyl-L-glutamate + Ornithine in the cytosol. N2-Acetyl-L-ornithine:L-glutamate N-acetyltransferase (EC 2.3.1.35), encoded by KDHFCO_09130.
- Carbamoylphosphate + Ornithine => Phosphate + H+ + Citrulline in the cytosol. Carbamoyl-phosphate:L-ornithine carbamoyltransferase (EC 2.1.3.3), encoded by KDHFCO_09115 or KDHFCO_12000.
- ATP + Citrulline + L-Aspartate => PPi + 2 H+ + AMP + L-Argininosuccinate in the cytosol. L-Citrulline:L-aspartate ligase (AMP-forming) (EC 6.3.4.5), encoded by KDHFCO_00740.
- L-Argininosuccinate <=> L-Arginine + Fumarate in the cytosol. 2-(Nomega-L-arginino)succinate arginine-lyase (fumarate-forming) (EC 4.3.2.1), encoded by KDHFCO_00745.
- 2-Oxoglutarate + N-Acetylornithine <=> L-Glutamate + 2-Acetamido-5-oxopentanoate in the cytosol. N2-Acetyl-L-ornithine:2-oxoglutarate aminotransferase (EC 2.6.1.11, 2.6.1.69), encoded by KDHFCO_09125.
- 2 ATP + H2CO3 + NH3 => Phosphate + 2 H+ + 2 ADP + Carbamoylphosphate in the cytosol. rxn07456 (EC 6.3.5.5, 2.7.2.9), encoded by KDHFCO_04675 and KDHFCO_05715.

Genes: KDHFCO_09130, KDHFCO_04675, KDHFCO_05715, KDHFCO_00745, KDHFCO_09115, KDHFCO_12000, KDHFCO_00740, KDHFCO_09125, KDHFCO_09120, KDHFCO_09135

Subsystem: L-arginine biosynthesis II (acetyl cycle)